Model Exported from COBRA Toolbox (hongzhonglu/yeast_GEM_multi_omics_analysis): Sphingolipid metabolism
Organism: Saccharomyces cerevisiae S288C
63 reactions and 3 genes.

reaction | equation | compartment | EC | gene rule | PMID
r_0041: 3-dehydrosphinganine reductase | 3-ketosphinganine + H+ + NADPH → NADP(+) + sphinganine | cytoplasm | - | TSC10 | -
r_0340: dihydroceramidase | lignoceric acid + sphinganine ⇌ ceramide-1 (C24) + H2O | cytoplasm | - | YDC1 | -
r_0341: dihydroceramidase | cerotic acid + sphinganine ⇌ ceramide-1 (C26) + H2O | cytoplasm | - | YDC1 | -
r_0596: IPS phospholipase C | H2O + mannosylinositol phosphorylceramide A (C24) → ceramide-1 (C24) + mannose-1D-myo-inositol 1-phosphate | cytoplasm | - | ISC1 | -
r_0597: IPS phospholipase C | H2O + mannosylinositol phosphorylceramide A (C26) → ceramide-1 (C26) + mannose-1D-myo-inositol 1-phosphate | cytoplasm | - | ISC1 | -
r_0598: IPS phospholipase C | H2O + mannosylinositol phosphorylceramide B' (C24) → ceramide-2' (C24) + mannose-1D-myo-inositol 1-phosphate | cytoplasm | - | ISC1 | -
r_0599: IPS phospholipase C | H2O + mannosylinositol phosphorylceramide B' (C26) → ceramide-2' (C26) + mannose-1D-myo-inositol 1-phosphate | cytoplasm | - | ISC1 | -
r_0600: IPS phospholipase C | H2O + mannosylinositol phosphorylceramide B (C24) → ceramide-2 (C24) + mannose-1D-myo-inositol 1-phosphate | cytoplasm | - | ISC1 | -
r_0601: IPS phospholipase C | H2O + mannosylinositol phosphorylceramide B (C26) → ceramide-2 (C26) + mannose-1D-myo-inositol 1-phosphate | cytoplasm | - | ISC1 | -
r_0602: IPS phospholipase C | H2O + mannosylinositol phosphorylceramide C (C24) → ceramide-3 (C24) + mannose-1D-myo-inositol 1-phosphate | cytoplasm | - | ISC1 | -
r_0603: IPS phospholipase C | H2O + mannosylinositol phosphorylceramide C (C26) → ceramide-3 (C26) + mannose-1D-myo-inositol 1-phosphate | cytoplasm | - | ISC1 | -
r_0604: IPS phospholipase C | H2O + mannosylinositol phosphorylceramide D (C24) → ceramide-4 (C24) + mannose-1D-myo-inositol 1-phosphate | cytoplasm | - | ISC1 | -
r_0605: IPS phospholipase C | H2O + mannosylinositol phosphorylceramide D (C26) → ceramide-4 (C26) + mannose-1D-myo-inositol 1-phosphate | cytoplasm | - | ISC1 | -
r_0606: IPS phospholipase C | H2O + inositol phosphomannosylinositol phosphoceramide A (C24) → ceramide-1 (C24) + mannose-(1D-myo-inositol 1-phosphate)2 | cytoplasm | - | ISC1 | -
r_0607: IPS phospholipase C | H2O + inositol phosphomannosylinositol phosphoceramide A (C26) → ceramide-1 (C26) + mannose-(1D-myo-inositol 1-phosphate)2 | cytoplasm | - | ISC1 | -
r_0608: IPS phospholipase C | H2O + inositol phosphomannosylinositol phosphoceramide B' (C24) → ceramide-2' (C24) + mannose-(1D-myo-inositol 1-phosphate)2 | cytoplasm | - | ISC1 | -
r_0609: IPS phospholipase C | H2O + inositol phosphomannosylinositol phosphoceramide B' (C26) → ceramide-2' (C26) + mannose-(1D-myo-inositol 1-phosphate)2 | cytoplasm | - | ISC1 | -
r_0610: IPS phospholipase C | H2O + inositol phosphomannosylinositol phosphoceramide B (C24) → ceramide-2 (C24) + mannose-(1D-myo-inositol 1-phosphate)2 | cytoplasm | - | ISC1 | -
r_0611: IPS phospholipase C | H2O + inositol phosphomannosylinositol phosphoceramide B (C26) → ceramide-2 (C26) + mannose-(1D-myo-inositol 1-phosphate)2 | cytoplasm | - | ISC1 | -
r_0612: IPS phospholipase C | H2O + inositol phosphomannosylinositol phosphoceramide C (C24) → ceramide-3 (C24) + mannose-(1D-myo-inositol 1-phosphate)2 | cytoplasm | - | ISC1 | -
r_0613: IPS phospholipase C | H2O + inositol phosphomannosylinositol phosphoceramide C (C26) → ceramide-3 (C26) + mannose-(1D-myo-inositol 1-phosphate)2 | cytoplasm | - | ISC1 | -
r_0614: IPS phospholipase C | H2O + inositol phosphomannosylinositol phosphoceramide D (C24) → ceramide-4 (C24) + mannose-(1D-myo-inositol 1-phosphate)2 | cytoplasm | - | ISC1 | -
r_0615: IPS phospholipase C | H2O + inositol phosphomannosylinositol phosphoceramide D (C26) → ceramide-4 (C26) + mannose-(1D-myo-inositol 1-phosphate)2 | cytoplasm | - | ISC1 | -
r_0616: IPS phospholipase C | H2O + inositol-P-ceramide A (C24) → 1D-myo-inositol 3-phosphate + ceramide-1 (C24) + 2 H+ | cytoplasm | - | ISC1 | -
r_0617: IPS phospholipase C | H2O + inositol-P-ceramide A (C26) → 1D-myo-inositol 3-phosphate + ceramide-1 (C26) + 2 H+ | cytoplasm | - | ISC1 | -
r_0618: IPS phospholipase C | H2O + inositol-P-ceramide B' (C24) → 1D-myo-inositol 3-phosphate + ceramide-2' (C24) + 2 H+ | cytoplasm | - | ISC1 | -
r_0619: IPS phospholipase C | H2O + inositol-P-ceramide B' (C26) → 1D-myo-inositol 3-phosphate + ceramide-2' (C26) + 2 H+ | cytoplasm | - | ISC1 | -
r_0620: IPS phospholipase C | H2O + inositol-P-ceramide B (C24) → 1D-myo-inositol 3-phosphate + ceramide-2 (C24) + 2 H+ | cytoplasm | - | ISC1 | -
r_0621: IPS phospholipase C | H2O + inositol-P-ceramide B (C26) → 1D-myo-inositol 3-phosphate + ceramide-2 (C26) + 2 H+ | cytoplasm | - | ISC1 | -
r_0622: IPS phospholipase C | H2O + inositol-P-ceramide C (C24) → 1D-myo-inositol 3-phosphate + ceramide-3 (C24) + 2 H+ | cytoplasm | - | ISC1 | -
r_0623: IPS phospholipase C | H2O + inositol-P-ceramide C (C26) → 1D-myo-inositol 3-phosphate + ceramide-3 (C26) + 2 H+ | cytoplasm | - | ISC1 | -
r_0624: IPS phospholipase C | H2O + inositol-P-ceramide D (C24) → 1D-myo-inositol 3-phosphate + ceramide-4 (C24) + 2 H+ | cytoplasm | - | ISC1 | -
r_0625: IPS phospholipase C | H2O + inositol-P-ceramide D (C26) → 1D-myo-inositol 3-phosphate + ceramide-4 (C26) + 2 H+ | cytoplasm | - | ISC1 | -
r_0626: IPS phospholipase C | H2O + mannosylinositol phosphorylceramide A (C24) → ceramide-1 (C24) + mannose-1D-myo-inositol 1-phosphate | cytoplasm | - | ISC1 | -
r_0627: IPS phospholipase C | H2O + mannosylinositol phosphorylceramide A (C26) → ceramide-1 (C26) + mannose-1D-myo-inositol 1-phosphate | cytoplasm | - | ISC1 | -
r_0628: IPS phospholipase C | H2O + mannosylinositol phosphorylceramide B' (C24) → ceramide-2' (C24) + mannose-1D-myo-inositol 1-phosphate | cytoplasm | - | ISC1 | -
r_0629: IPS phospholipase C | H2O + mannosylinositol phosphorylceramide B' (C26) → ceramide-2' (C26) + mannose-1D-myo-inositol 1-phosphate | cytoplasm | - | ISC1 | -
r_0630: IPS phospholipase C | H2O + mannosylinositol phosphorylceramide B (C24) → ceramide-2 (C24) + mannose-1D-myo-inositol 1-phosphate | cytoplasm | - | ISC1 | -
r_0631: IPS phospholipase C | H2O + mannosylinositol phosphorylceramide B (C26) → ceramide-2 (C26) + mannose-1D-myo-inositol 1-phosphate | cytoplasm | - | ISC1 | -
r_0632: IPS phospholipase C | H2O + mannosylinositol phosphorylceramide C (C24) → ceramide-3 (C24) + mannose-1D-myo-inositol 1-phosphate | cytoplasm | - | ISC1 | -
r_0633: IPS phospholipase C | H2O + mannosylinositol phosphorylceramide C (C26) → ceramide-3 (C26) + mannose-1D-myo-inositol 1-phosphate | cytoplasm | - | ISC1 | -
r_0634: IPS phospholipase C | H2O + mannosylinositol phosphorylceramide D (C24) → ceramide-4 (C24) + mannose-1D-myo-inositol 1-phosphate | cytoplasm | - | ISC1 | -
r_0635: IPS phospholipase C | H2O + mannosylinositol phosphorylceramide D (C26) → ceramide-4 (C26) + mannose-1D-myo-inositol 1-phosphate | cytoplasm | - | ISC1 | -
r_0636: IPS phospholipase C | H2O + inositol phosphomannosylinositol phosphoceramide A (C24) → ceramide-1 (C24) + mannose-(1D-myo-inositol 1-phosphate)2 | cytoplasm | - | ISC1 | -
r_0637: IPS phospholipase C | H2O + inositol phosphomannosylinositol phosphoceramide A (C26) → ceramide-1 (C26) + mannose-(1D-myo-inositol 1-phosphate)2 | cytoplasm | - | ISC1 | -
r_0638: IPS phospholipase C | H2O + inositol phosphomannosylinositol phosphoceramide B' (C24) → ceramide-2' (C24) + mannose-(1D-myo-inositol 1-phosphate)2 | cytoplasm | - | ISC1 | -
r_0639: IPS phospholipase C | H2O + inositol phosphomannosylinositol phosphoceramide B' (C26) → ceramide-2' (C26) + mannose-(1D-myo-inositol 1-phosphate)2 | cytoplasm | - | ISC1 | -
r_0640: IPS phospholipase C | H2O + inositol phosphomannosylinositol phosphoceramide B (C24) → ceramide-2 (C24) + mannose-(1D-myo-inositol 1-phosphate)2 | cytoplasm | - | ISC1 | -
r_0641: IPS phospholipase C | H2O + inositol phosphomannosylinositol phosphoceramide B (C26) → ceramide-2 (C26) + mannose-(1D-myo-inositol 1-phosphate)2 | cytoplasm | - | ISC1 | -
r_0642: IPS phospholipase C | H2O + inositol phosphomannosylinositol phosphoceramide C (C24) → ceramide-3 (C24) + mannose-(1D-myo-inositol 1-phosphate)2 | cytoplasm | - | ISC1 | -
r_0643: IPS phospholipase C | H2O + inositol phosphomannosylinositol phosphoceramide C (C26) → ceramide-3 (C26) + mannose-(1D-myo-inositol 1-phosphate)2 | cytoplasm | - | ISC1 | -
r_0644: IPS phospholipase C | H2O + inositol phosphomannosylinositol phosphoceramide D (C24) → ceramide-4 (C24) + mannose-(1D-myo-inositol 1-phosphate)2 | cytoplasm | - | ISC1 | -
r_0645: IPS phospholipase C | H2O + inositol phosphomannosylinositol phosphoceramide D (C26) → ceramide-4 (C26) + mannose-(1D-myo-inositol 1-phosphate)2 | cytoplasm | - | ISC1 | -
r_0646: IPS phospholipase C | H2O + inositol-P-ceramide A (C24) → 1D-myo-inositol 1-phosphate + ceramide-1 (C24) + 2 H+ | cytoplasm | - | ISC1 | -
r_0647: IPS phospholipase C | H2O + inositol-P-ceramide A (C26) → 1D-myo-inositol 1-phosphate + ceramide-1 (C26) + 2 H+ | cytoplasm | - | ISC1 | -
r_0648: IPS phospholipase C | H2O + inositol-P-ceramide B' (C24) → 1D-myo-inositol 1-phosphate + ceramide-2' (C24) + 2 H+ | cytoplasm | - | ISC1 | -
r_0649: IPS phospholipase C | H2O + inositol-P-ceramide B' (C26) → 1D-myo-inositol 1-phosphate + ceramide-2' (C26) + 2 H+ | cytoplasm | - | ISC1 | -
r_0650: IPS phospholipase C | H2O + inositol-P-ceramide B (C24) → 1D-myo-inositol 1-phosphate + ceramide-2 (C24) + 2 H+ | cytoplasm | - | ISC1 | -
r_0651: IPS phospholipase C | H2O + inositol-P-ceramide B (C26) → 1D-myo-inositol 1-phosphate + ceramide-2 (C26) + 2 H+ | cytoplasm | - | ISC1 | -
r_0652: IPS phospholipase C | H2O + inositol-P-ceramide C (C24) → 1D-myo-inositol 1-phosphate + ceramide-3 (C24) + 2 H+ | cytoplasm | - | ISC1 | -
r_0653: IPS phospholipase C | H2O + inositol-P-ceramide C (C26) → 1D-myo-inositol 1-phosphate + ceramide-3 (C26) + 2 H+ | cytoplasm | - | ISC1 | -
r_0654: IPS phospholipase C | H2O + inositol-P-ceramide D (C24) → 1D-myo-inositol 1-phosphate + ceramide-4 (C24) + 2 H+ | cytoplasm | - | ISC1 | -
r_0655: IPS phospholipase C | H2O + inositol-P-ceramide D (C26) → 1D-myo-inositol 1-phosphate + ceramide-4 (C26) + 2 H+ | cytoplasm | - | ISC1 | -

Genes: TSC10, YDC1, ISC1